One subsystem of Path2Models BMID000000141981, a genome-scale metabolic model of Bifidobacterium adolescentis (strain ATCC 15703 / DSM 20083 / NCTC 11814 / E194a): 2 reactions and 4 genes.
The model assigns no subsystems; reactions are grouped by the KEGG pathway of their KEGG reaction, so a group may be only a fragment of its pathway. Arrows are two-way because the pipeline did not curate directions.

- H(+) + D-alanyl-D-alanine + ADP + phosphate ⇌ 2 D-alanine zwitterion + ATP in the intracellular. D-alanine:D-alanine ligase (ADP-forming) (EC 6.3.2.4), encoded by BAD_RS00985 [BAD_0186] or MetaCyc_GHPT_194_MONOMER.
- D-alanine zwitterion ⇌ L-alanine zwitterion in the intracellular. alanine racemase (EC 5.1.1.1), encoded by alr [BAD_0496] or MetaCyc_GHPT_520_MONOMER.

Subsystem: D-Alanine metabolism